SRR9220429.asm1 (Gibbons-Lab/2021_microbiome_course_data): Fatty acid synthesis
Organism: an organism or community that the file does not name
4 reactions and 9 genes.
The model file names no subsystems; reactions are grouped by the subsystem or pathway that their identifiers have in BiGG, VMH, KEGG or MetaCyc, so a group may be only a fragment of its pathway.

1. Fatty acid biosynthesis (n-C14:1) (FASC141ACP)
   Dodecanoyl-ACP (n-C12:0ACP) + 2 H+ + Malonyl-[acyl-carrier protein] + NADPH => Acyl carrier protein + CO2 + H2O + NADP+ + Cis-tetradec-7-enoyl-[acyl-carrier protein] (n-C14:1)  (cytosol)
   Genes: (k141_1722_3 and k141_2322_40 and k141_644_61 and k141_644_64 and k141_826_1) or (k141_2322_40 and k141_644_61 and k141_644_63 and k141_644_64 and k141_826_1)

2. B-ketoacyl synthetase (octadecanoate) (KAS13), EC 2.3.1.41
   Acetyl-CoA + 23 H+ + 8 Malonyl CoA + 16 NADPH => 8 CO2 + 9 CoA + 7 H2O + 16 NADP+ + Octadecanoate (n-C18:0)  (cytosol)
   Genes: (k141_1610_53 and k141_477_2 and k141_644_61 and k141_644_63 and k141_644_64) or (k141_1840_97 and k141_2322_40 and k141_477_2 and k141_644_61 and k141_644_63 and k141_644_64)

3. B-ketoacyl synthetase (n-C18:1) (KAS17)
   Acetyl-CoA + 22 H+ + 8 Malonyl CoA + 15 NADPH => 8 CO2 + 9 CoA + 7 H2O + 15 NADP+ + Octadecenoate (n-C18:1)  (cytosol)
   Genes: (k141_1610_53 and k141_477_2 and k141_644_61 and k141_644_63 and k141_644_64) or (k141_1840_97 and k141_2322_40 and k141_477_2 and k141_644_61 and k141_644_63 and k141_644_64)

4. B-ketoacyl synthetase (n-C16:1) (KAS7)
   Acetyl-CoA + 19 H+ + 7 Malonyl CoA + 13 NADPH => 7 CO2 + 8 CoA + 6 H2O + Hexadecenoate (n-C16:1) + 13 NADP+  (cytosol)
   Genes: (k141_1610_53 and k141_477_2 and k141_644_61 and k141_644_63 and k141_644_64) or (k141_1840_97 and k141_2322_40 and k141_477_2 and k141_644_61 and k141_644_63 and k141_644_64)